Path2Models BMID000000141099: Phenylalanine metabolism
Organism: Geobacillus sp. (strain WCH70)
17 reactions and 20 genes.
The model assigns no subsystems; reactions are grouped by the KEGG pathway of their KEGG reaction, so a group may be only a fragment of its pathway. Arrows are two-way because the pipeline did not curate directions.

reaction | equation | compartment | EC | gene rule | PMID
L-Phenylalanine:2-oxoglutarate aminotransferase | 2-oxoglutarate + L-phenylalanine <-> keto-phenylpyruvate + L-glutamate | intracellular | 2.6.1.1, 2.6.1.24, 2.6.1.42, 2.6.1.5, 2.6.1.57, 2.6.1.58, 2.6.1.60, 2.6.1.7, 2.6.1.9 | GWCH70_2137 or GWCH70_2112 or MetaCyc_GH2C_1661_MONOMER or MetaCyc_GH2C_2207_MONOMER | -
D-Phenylalanine:2-oxoglutarate aminotransferase | 2-oxoglutarate + D-phenylalanine zwitterion <-> keto-phenylpyruvate + D-glutamate | intracellular | 2.6.1.21 | GWCH70_0660 | -
D-phenylalanine:acceptor oxidoreductase (deaminating) | H2O + D-phenylalanine zwitterion + an oxidized electron acceptor <-> NH4(+) + keto-phenylpyruvate + AH2 | intracellular | 1.4.99.1 | GWCH70_1426 | -
L-phenylalanine:NAD+ oxidoreductase (deaminating) | H2O + NAD(+) + L-phenylalanine <-> H(+) + NADH(2-) + NH4(+) + keto-phenylpyruvate | intracellular | 1.4.1.20, 1.4.1.9 | GWCH70_2112 or GWCH70_2137 | -
Phenylacetaldehyde:NAD+ oxidoreductase | H2O + phenylacetaldehyde + NAD(+) <-> 2 H(+) + NADH(2-) + phenylacetate | intracellular | 1.2.1.39, 1.2.1.5 | GWCH70_0886 | -
(S)-3-hydroxyacyl-CoA:NAD+ oxidoreductase | H(+) + NADH(2-) + 3-oxoadipyl-CoA(5-) <-> 3-hydroxyadipyl-CoA + NAD(+) | intracellular | 1.1.1.157, 1.1.1.35 | GWCH70_1229 or GWCH70_3343 | -
acetaldehyde:NAD+ oxidoreductase (CoA-acetylating) | H(+) + NADH(2-) + acetyl-CoA(4-) <-> CoA + acetaldehyde + NAD(+) | intracellular | 1.2.1.10 | MetaCyc_GH2C_439_MONOMER or MetaCyc_GH2C_442_MONOMER or MetaCyc_GH2C_658_MONOMER or MetaCyc_GH2C_893_MONOMER or MetaCyc_GH2C_970_MONOMER or MetaCyc_GH2C_1571_MONOMER or MetaCyc_GH2C_1577_MONOMER or MetaCyc_GH2C_3260_MONOMER | -
Aldehyde:NADP+ oxidoreductase | H2O + phenylacetaldehyde + NADP(+) <-> H(+) + H(+) + phenylacetate + NADPH | intracellular | 1.2.1.39, 1.2.1.5 | GWCH70_0886 | -
Phenylacetate:CoA ligase | diphosphate(3-) + AMP + phenylacetyl-CoA(4-) <-> CoA + ATP + phenylacetate | intracellular | 6.2.1.-, 6.2.1.30 | - | -
L-Phenylalanine:oxygen oxidoreductase (deaminating) | H2O + dioxygen + L-phenylalanine <-> NH4(+) + keto-phenylpyruvate + hydrogen peroxide | intracellular | 1.4.3.2 | GWCH70_2112 or GWCH70_2137 | -
L-phenylalanine:pyruvate aminotransferase | pyruvate + L-phenylalanine <-> keto-phenylpyruvate + L-alanine zwitterion | intracellular | 2.6.1.58 | GWCH70_2112 or GWCH70_2137 | -
Succinyl-CoA:acetyl-CoA C-acyltransferase | CoA + 3-oxoadipyl-CoA(5-) <-> acetyl-CoA(4-) + succinyl-CoA(5-) | intracellular | 2.3.1.-, 2.3.1.16, 2.3.1.174 | GWCH70_2936 | -
2-oxepin-2(3H)-ylideneacetyl-CoA hydrolyase | H2O + oxepin-CoA <-> 3-oxo-5,6-dehydrosuberyl-CoA semialdehyde | intracellular | 3.7.1.16 | - | -
3-oxo-5,6-dehydrosuberyl-CoA semialdehyde:NADP+ oxidoreductase | H2O + 3-oxo-5,6-dehydrosuberyl-CoA semialdehyde + NADP(+) <-> 2 H(+) + 3-oxo-5,6-dehydrosuberyl-CoA + NADPH | intracellular | 1.17.1.7 | - | -
2-(1,2-epoxy-1,2-dihydrophenyl)acetyl-CoA isomerase | oxepin-CoA <-> 2-(1,2-epoxy-1,2-dihydrophenyl)acetyl-CoA | intracellular | 5.3.3.18 | MetaCyc_GH2C_1572_MONOMER | -
phenylacetyl-CoA:oxygen oxidoreductase (1,2-epoxidizing) | H2O + 2-(1,2-epoxy-1,2-dihydrophenyl)acetyl-CoA + NADP(+) <-> H(+) + dioxygen + phenylacetyl-CoA(4-) + NADPH | intracellular | 1.14.13.149 | - | -
N-Benzoylglycine amidohydrolase | benzoate + glycine <-> N-benzoylglycine + H2O | intracellular | 3.5.1.32 | MetaCyc_GH2C_1029_MONOMER | -

Genes: GWCH70_2137, GWCH70_2112, MetaCyc_GH2C_1661_MONOMER, MetaCyc_GH2C_2207_MONOMER, GWCH70_0660, GWCH70_1426, GWCH70_0886, GWCH70_1229, GWCH70_3343, GWCH70_2936, MetaCyc_GH2C_439_MONOMER, MetaCyc_GH2C_442_MONOMER, MetaCyc_GH2C_658_MONOMER, MetaCyc_GH2C_893_MONOMER, MetaCyc_GH2C_970_MONOMER, MetaCyc_GH2C_1571_MONOMER, MetaCyc_GH2C_1577_MONOMER, MetaCyc_GH2C_3260_MONOMER, MetaCyc_GH2C_1572_MONOMER, MetaCyc_GH2C_1029_MONOMER